One subsystem of 170187.11 (emmamglass/PATHGENN), a genome-scale metabolic model of Streptococcus pneumoniae TIGR4: 7 reactions and 4 genes.
The model file names no subsystems; reactions are grouped by the subsystem or pathway that their identifiers have in BiGG, VMH, KEGG or MetaCyc, so a group may be only a fragment of its pathway.
The model names genes by KEGG entries, such as spn:SP_2066. These are probably homologs, not this organism's own genes.

- 4-(Phosphonooxy)-threonine + H2O => 4-Hydroxy-L-threonine + Phosphate in the cytosol. O-Phospho-4-hydroxy-L-threonine phospho-lyase (adding water) (EC 4.2.3.1), encoded by spn:SP_2066.
- NAD + 4-(Phosphonooxy)-threonine <=> 2-Amino-3-oxo-4-phosphonooxybutyrate + NADH + H+ in the cytosol. NAD-dependent threonine 4-phosphate dehydrogenase (EC 1.1.1.262), encoded by rhj:HZY79_12550.
- H+ + 2-Amino-3-oxo-4-phosphonooxybutyrate => 3-Amino-2-oxopropyl phosphate + CO2 in the cytosol. rxn05116, encoded by rhj:HZY79_12550.
- Pyridoxol + NADP <=> Pyridoxal + NADPH + H+ in the cytosol. PYRIDOXINE-4-DEHYDROGENASE-RXN (EC 1.1.1.65), encoded by talb:FTW19_14420.
- ATP + Pyridoxal <=> Pyridoxal phosphate + ADP + H+ in the cytosol. Rxnbwi-11.D (EC 2.7.1.35), encoded by spn:SP_1598.
- ATP + Pyridoxol <=> Pyridoxine phosphate + ADP + H+ in the cytosol. 2.7.1.35 (Plastidal) (EC 2.7.1.-), encoded by spn:SP_1598.
- PM + ATP <=> Pyridoxamine phosphate + ADP + H+ in the cytosol. 2.7.1.35 (Plastidal), encoded by spn:SP_1598.

Subsystem: Vitamin B6 metabolism